One subsystem of Path2Models BMID000000140252, a genome-scale metabolic model of Syntrophobacter fumaroxidans (strain DSM 10017 / MPOB): 15 reactions and 24 genes.
The model assigns no subsystems; reactions are grouped by the KEGG pathway of their KEGG reaction, so a group may be only a fragment of its pathway. Arrows are two-way because the pipeline did not curate directions.

1. UDP-N-acetylmuramoyl-L-alanyl-D-glutamyl-meso-2,6-diaminoheptanedioate:D-alanyl-D-alanine ligase(ADP-forming), EC 6.3.2.10, 6.3.2.15
   H(+) + UDP-N-acetylmuramoyl-L-alanyl-D-glutamyl-6-carboxy-L-lysyl-D-alanyl-D-alanine + ADP + phosphate <-> UDP-N-acetylmuramoyl-L-alanyl-D-gamma-glutamyl-meso-2,6-diaminoheptanedioate(4-) + ATP + D-alanyl-D-alanine  (intracellular)
   Genes: Sfum_3467 or MetaCyc_GH6P_3523_MONOMER

2. D-alanine:D-alanine ligase (ADP-forming), EC 6.3.2.4
   H(+) + D-alanyl-D-alanine + ADP + phosphate <-> 2 D-alanine zwitterion + ATP  (intracellular)
   Genes: Sfum_0712 or Sfum_0713 or Sfum_4102 or MetaCyc_GH6P_729_MONOMER or MetaCyc_GH6P_730_MONOMER or MetaCyc_GH6P_4161_MONOMER

3. UDP-N-acetylmuramoyl-L-alanyl-D-glutamyl-L-lysine:alanyl-D-alanine ligase (ADP-forming), EC 6.3.2.10
   H(+) + ADP + UDP-N-acetyl-alpha-D-muramoyl-L-alanyl-gamma-D-glutamyl-L-lysyl-D-alanyl-D-alanine + phosphate <-> ATP + D-alanyl-D-alanine + UDP-N-acetylmuramoyl-L-alanyl-D-gamma-glutamyl-L-lysine(3-)  (intracellular)
   Genes: Sfum_3467

4. UDP-N-acetylmuramoyl-L-alanyl-D-glutamate:(L)-meso-2,6-diaminoheptanedioate gamma-ligase (ADP-forming), EC 6.3.2.13
   H(+) + UDP-N-acetylmuramoyl-L-alanyl-D-gamma-glutamyl-meso-2,6-diaminoheptanedioate(4-) + ADP + phosphate <-> ATP + meso-2,6-diaminopimelic acid dizwitterion + UDP-N-acetylmuramoyl-L-alanyl-D-glutamate(4-)  (intracellular)
   Genes: Sfum_3466 or MetaCyc_GH6P_3522_MONOMER

5. UDP-N-acetylmuramoyl-L-alanine:D-glutamate ligase(ADP-forming), EC 6.3.2.9
   H(+) + ADP + phosphate + UDP-N-acetylmuramoyl-L-alanyl-D-glutamate(4-) <-> UDP-N-acetylmuramoyl-L-alaninate(3-) + ATP + D-glutamate  (intracellular)
   Genes: Sfum_3468 or MetaCyc_GH6P_3524_MONOMER

6. UDP-N-acetylmuramate:L-alanine ligase (ADP-forming), EC 6.3.2.8
   H(+) + UDP-N-acetylmuramoyl-L-alaninate(3-) + ADP + phosphate <-> ATP + L-alanine zwitterion + UDP-N-acetyl-alpha-D-muramate  (intracellular)
   Genes: Sfum_3470 or MetaCyc_GH6P_3526_MONOMER

7. UDP-N-acetylmuramate:NADP+ oxidoreductase, EC 1.1.1.158
   H(+) + NADH(2-) + UDP-N-acetyl-3-O-(1-carboxylatovinyl)-alpha-D-glucosamine <-> UDP-N-acetyl-alpha-D-muramate + NAD(+)  (intracellular)
   Genes: Sfum_3471

8. UDP-N-acetylmuramate:NADP+ oxidoreductase, EC 1.1.1.158
   H(+) + UDP-N-acetyl-3-O-(1-carboxylatovinyl)-alpha-D-glucosamine + NADPH <-> NADP(+) + UDP-N-acetyl-alpha-D-muramate  (intracellular)
   Genes: Sfum_3471 or MetaCyc_GH6P_3527_MONOMER

9. undecaprenyl-diphosphate phosphohydrolase, EC 3.6.1.27
   H2O + Undecaprenyl diphosphate <-> H(+) + ditrans,octacis-undecaprenyl phosphate + phosphate  (intracellular)
   Genes: Sfum_0725

10. UDPMurAc(oyl-L-Ala-D-gamma-Glu-L-Lys-D-Ala-D-Ala):undecaprenyl-phosphate phospho-N-acetylmuramoyl-pentapeptide-transferase, EC 2.7.8.13
   undecaprenyldiphosphonato-N-acetylmuramoyl-L-alanyl-D-gamma-glutamyl-L-lysyl-D-alanyl-D-alanine + UMP(2-) <-> UDP-N-acetyl-alpha-D-muramoyl-L-alanyl-gamma-D-glutamyl-L-lysyl-D-alanyl-D-alanine + ditrans,octacis-undecaprenyl phosphate  (intracellular)
   Genes: Sfum_2755

11. UDP-N-acetylmuramoyl-L-alanyl-gamma-D-glutamyl-meso-2,6-diaminopimeloyl-D-alanyl-D-alanine:undecaprenyl-phosphate phospho-N-acetylmuramoyl-pentapeptide-transferase, EC 2.7.8.13
   UDP-N-acetylmuramoyl-L-alanyl-D-glutamyl-6-carboxy-L-lysyl-D-alanyl-D-alanine + ditrans,octacis-undecaprenyl phosphate <-> N-acetylmuramoyl-L-alanyl-D-glutamyl-meso-2,6-diaminopimelyl-D-alanyl-D-alanine-diphosphoundecaprenol + UMP(2-)  (intracellular)
   Genes: Sfum_2755 or MetaCyc_GH6P_2803_MONOMER

12. UDP-N-acetyl-D-glucosamine:undecaprenyl-diphospho-N-acetylmuramoyl-L-alanyl-gamma-D-glutamyl-meso-2,6-diaminopimeloyl-D-alanyl-D-alanine 4-beta-N-acetylglucosaminlytransferase, EC 2.4.1.227
   H(+) + N-acetylmuramoyl-L-alanyl-D-glutamyl-meso-2,6-diaminopimelyl-D-alanyl-D-alanine-diphosphoundecaprenyl-N-acetylglucosamine + UDP <-> N-acetylmuramoyl-L-alanyl-D-glutamyl-meso-2,6-diaminopimelyl-D-alanyl-D-alanine-diphosphoundecaprenol + UDP-N-acetyl-alpha-D-glucosamine(2-)  (intracellular)
   Genes: Sfum_2756 or MetaCyc_GH6P_2804_MONOMER

13. Phosphoenolpyruvate:UDP-N-acetyl-D-glucosamine 1-carboxyvinyl-transferase, EC 2.5.1.7
   UDP-N-acetyl-alpha-D-glucosamine(2-) + phosphoenolpyruvate <-> UDP-N-acetyl-3-O-(1-carboxylatovinyl)-alpha-D-glucosamine + phosphate  (intracellular)
   Genes: Sfum_1715 or MetaCyc_GH6P_1750_MONOMER

14. UDP-N-acetyl-D-glucosamine:N-acetyl-alpha-D-muramyl(oyl-L-Ala-gamma-D-Glu-L-Lys-D-Ala-D-Ala)-diphosphoundecaprenol 4-beta-N-acetylglucosaminlytransferase, EC 2.4.1.227
   H(+) + undecaprenyldiphosphonato-N-acetyl-(N-acetylglucosaminyl)muramoyl-L-alanyl-gamma-D-glutamyl-L-lysyl-D-alanyl-D-alanine + UDP <-> undecaprenyldiphosphonato-N-acetylmuramoyl-L-alanyl-D-gamma-glutamyl-L-lysyl-D-alanyl-D-alanine + UDP-N-acetyl-alpha-D-glucosamine(2-)  (intracellular)
   Genes: Sfum_2756 or MetaCyc_GH6P_2804_MONOMER

15. ATP:undecaprenol phosphotransferase, EC 2.7.1.66
   H(+) + ADP + ditrans,octacis-undecaprenyl phosphate <-> ATP + di-trans,poly-cis-undecaprenol  (intracellular)
   Genes: MetaCyc_GH6P_742_MONOMER

Genes: Sfum_3467, MetaCyc_GH6P_3523_MONOMER, Sfum_3466, MetaCyc_GH6P_3522_MONOMER, Sfum_3470, MetaCyc_GH6P_3526_MONOMER, Sfum_3468, MetaCyc_GH6P_3524_MONOMER, Sfum_0712, Sfum_0713, Sfum_4102, MetaCyc_GH6P_729_MONOMER, MetaCyc_GH6P_730_MONOMER, MetaCyc_GH6P_4161_MONOMER, Sfum_1715, MetaCyc_GH6P_1750_MONOMER, Sfum_3471, MetaCyc_GH6P_3527_MONOMER, Sfum_0725, Sfum_2756, MetaCyc_GH6P_2804_MONOMER, Sfum_2755, MetaCyc_GH6P_2803_MONOMER, MetaCyc_GH6P_742_MONOMER

Subsystem: Peptidoglycan biosynthesis